Pyridoxin (Vitamin B6) Biosynthesis in Bacteroides fragilis YCH46
Subsystem of Bacteroides fragilis YCH46 SEED model (ModelSEED/ProjectNotebooks), a genome-scale metabolic model of Bacteroides fragilis YCH46. It holds 9 reactions and 6 genes.

reaction | equation | compartment | EC | gene rule | PMID
rxn00124: ATP:pyridoxal 5'-phosphotransferase | ATP + Pyridoxal ⇌ ADP + Pyridoxal phosphate | cytosol | 2.7.1.35 | peg.3645 | -
rxn01331: D-erythrose 4-phosphate:NAD+ oxidoreductase | H2O + NAD + D-Erythrose4-phosphate ⇌ NADH + 2 H+ + 4-Phosphoerythronate | cytosol | 1.2.1.72 | peg.1019 | -
rxn02939: 4-phospho-D-erythronate:NAD+ 2-oxidoreductase | NAD + 4-Phosphoerythronate ⇌ NADH + H+ + 2-Oxo-3-hydroxy-4-phosphobutanoate | cytosol | 1.1.1.290 | peg.537 | -
rxn03445: O-Phospho-4-hydroxy-L-threonine:2-oxoglutarate aminotransferase | 2-Oxoglutarate + 4-(Phosphonooxy)-threonine ⇌ L-Glutamate + 2-Oxo-3-hydroxy-4-phosphobutanoate | cytosol | 2.6.1.52 | peg.1533 | -
rxn04070: pyridoxine 5'-phosphate synthase | 1-deoxy-D-xylulose5-phosphate + 3-Amino-2-oxopropyl phosphate → 2 H2O + Phosphate + 2 H+ + Pyridoxine phosphate | cytosol | 2.6.99.2 | peg.4020 | -
rxn00209: Pyridoxine 5-phosphate:oxygen oxidoreductase (deaminating) | O2 + Pyridoxine phosphate → Pyridoxal phosphate + H2O2 | cytosol | 1.4.3.5 | peg.2470 | -
rxn01396: ATP:pyridoxal 5'-phosphotransferase | ATP + Pyridoxol ⇌ ADP + Pyridoxine phosphate | cytosol | 2.7.1.35 | peg.3645 | -
rxn01807: ATP:pyridoxal 5'-phosphotransferase | ATP + PM ⇌ ADP + Pyridoxamine phosphate | cytosol | 2.7.1.35 | peg.3645 | -
rxn00208: Pyridoxamine-5'-phosphate:oxygen oxidoreductase (deaminating) | H2O + O2 + Pyridoxamine phosphate → NH3 + Pyridoxal phosphate + H2O2 | cytosol | 1.4.3.5 | peg.2470 | -

Genes: peg.3645, peg.1019, peg.4020, peg.2470, peg.537, peg.1533